One subsystem of AGORA2 Bacillus cereus W, a genome-scale metabolic model of Bacillus cereus W, version 2.01: 18 reactions and 22 genes.

reaction | equation | compartment | EC | gene rule | PMID
1-deoxy-D-xylulose 5-phosphate synthase | Glyceraldehyde 3-phosphate + H+ + Pyruvate → CO2 + 1-deoxy-D-xylulose 5-phosphate | cytosol | 4.1.3.37 | BCW_RS15585 or WP_000366447.1 | -
1-deoxy-D-xylulose reductoisomerase, reversible | 1-deoxy-D-xylulose 5-phosphate + H+ + NADPH ⇌ 2-C-methyl-D-erythritol 4-phosphate + NADP+ | cytosol | 1.1.1.267 | (BCW_RS19035 or BCW_RS26140) or (WP_000241809.1 or WP_000790359.1) | -
2-C-methyl-D-erythritol 4-phosphate cytidylyltransferase | 2-C-methyl-D-erythritol 4-phosphate + CTP + H+ → 4-(cytidine 5-diphospho)-2-C-methyl-D-erythritol + Diphosphate | cytosol | 2.7.7.60 | BCW_RS22850 or WP_000288292.1 | -
4-(cytidine 5-diphospho)-2-C-methyl-D-erythritol kinase | 4-(cytidine 5-diphospho)-2-C-methyl-D-erythritol + ATP → 2-phospho-4-(cytidine 5-diphospho)-2-C-methyl-D-erythritol + ADP + H+ | cytosol | 2.7.1.148 | BCW_RS23135 | -
2-C-methyl-D-erythritol 2,4-cyclodiphosphate synthase | 2-phospho-4-(cytidine 5-diphospho)-2-C-methyl-D-erythritol → 2-C-methyl-D-erythritol 2,4-cyclodiphosphate + CMP | cytosol | 4.6.1.12 | BCW_RS22845 or WP_000488386.1 | -
2C-methyl-D-erythritol 2,4 cyclodiphosphate dehydratase | 2-C-methyl-D-erythritol 2,4-cyclodiphosphate + NADH → 1-hydroxy-2-methyl-2-(E)-butenyl 4-diphosphate + H2O + NAD+ | cytosol | 1.17.7.1 | BCW_RS16090 | -
1-hydroxy-2-methyl-2-(E)-butenyl 4-diphosphate reductase (dmpp) | 1-hydroxy-2-methyl-2-(E)-butenyl 4-diphosphate + H+ + NADH → Dimethylallyl diphosphate + H2O + NAD+ | cytosol | 1.17.1.2 | BCW_RS16135 or WP_000706670.1 | -
4-hydroxy-3-methylbut-2-enyl diphosphate reductase (NADP), reversible | 1-hydroxy-2-methyl-2-(E)-butenyl 4-diphosphate + H+ + NADPH ⇌ Dimethylallyl diphosphate + H2O + NADP+ | cytosol | 1.17.1.2 | BCW_RS16135 or WP_000706670.1 | -
dimethylallyl-diphosphate:leachianone-G 2-dimethylallyltransferase | Dimethylallyl diphosphate + Leachianone G ⇌ Diphosphate + Sophoraflavanone G | cytosol | - | BCW_RS11180 | -
dimethylallyl-diphosphate:naringenin 8-dimethylallyltransferase | Dimethylallyl diphosphate + Naringenin ⇌ Flavaprenin + Diphosphate | cytosol | - | BCW_RS05465 or WP_000536374.1 or BCW_RS00855 | -
1-hydroxy-2-methyl-2-(E)-butenyl 4-diphosphate reductase (ipdp) | 1-hydroxy-2-methyl-2-(E)-butenyl 4-diphosphate + H+ + NADH → H2O + Isopentenyl diphosphate + NAD+ | cytosol | 1.17.1.2 | WP_000706670.1 or BCW_RS16135 | -
geranylgeranyltranstransferase | 2-trans,6-trans,10-trans-geranylgeranyl diphosphate(3-) + Isopentenyl diphosphate → all-trans-Pentaprenyl diphosphate + Diphosphate | cytosol | 2.5.1.81 | (WP_000776082.1 or BCW_RS08745) or BCW_RS08755 | -
trans-pentaprenyltranstransferase | Isopentenyl diphosphate + all-trans-Pentaprenyl diphosphate → all-trans-Hexaprenyl diphosphate + Diphosphate | cytosol | 2.5.1.90 | (BCW_RS08745 or WP_000776082.1) or BCW_RS08755 | -
trans-hexaprenyltranstransferase | all-trans-Hexaprenyl diphosphate + Isopentenyl diphosphate → all-trans-Heptaprenyl diphosphate + Diphosphate | cytosol | 2.5.1.30 | BCW_RS08755 and (BCW_RS08745 or WP_000776082.1) | -
all-trans-Heptaprenyltransferase | all-trans-Heptaprenyl diphosphate + Isopentenyl diphosphate → all-trans-Octaprenyl diphosphate + Diphosphate | cytosol | 2.5.1.90 | - | -
prenyl transferase | Farnesyl diphosphate + 4 Isopentenyl diphosphate → all-trans-Heptaprenyl diphosphate + 4 Diphosphate | cytosol | 2.5.1.30 | - | -
isopentenyl-diphosphateNAD(P)+ oxidoreductase | 1-hydroxy-2-methyl-2-(E)-butenyl 4-diphosphate + H+ + NADPH → H2O + Isopentenyl diphosphate + NADP+ | cytosol | 1.17.1.2 | BCW_RS16135 or WP_000706670.1 | -
S-prenyl-L-cysteine:oxygen oxidoreductase | H2O + O2 + Prenyl-L-cysteine → L-cysteine + Hydrogen peroxide + Prenal | cytosol | - | WP_001291878.1 | -

Subsystem: Terpenoid backbone biosynthesis